1114 (emmaatlls/git_repository_emma): Purine and Pyrimidine Biosynthesis
Organism: an organism or community that the file does not name
22 reactions and 28 genes.
The model file names no subsystems; reactions are grouped by the subsystem or pathway that their identifiers have in BiGG, VMH, KEGG or MetaCyc, so a group may be only a fragment of its pathway.

1. Adenylosuccinate synthase (ADSS), EC 6.3.4.4
   L-Aspartate + GTP + IMP -> N6-(1,2-Dicarboxyethyl)-AMP + GDP + 2 H+ + Phosphate  (cytosol)
   Genes: OCMEHE_00933

2. Adenylsuccinate lyase (ADSL1r), EC 4.3.2.2
   N6-(1,2-Dicarboxyethyl)-AMP <-> AMP + Fumarate  (cytosol)
   Genes: OCMEHE_00997

3. Adenylosuccinate lyase (ADSL2r), EC 4.3.2.2
   (S)-2-[5-Amino-1-(5-phospho-D-ribosyl)imidazole-4-carboxamido]succinate <-> 5-Amino-1-(5-Phospho-D-ribosyl)imidazole-4-carboxamide + Fumarate  (cytosol)
   Genes: OCMEHE_00997

4. Phosphoribosylaminoimidazolecarboxamide formyltransferase (AICART), EC 2.1.2.3
   10-Formyltetrahydrofolate + 5-Amino-1-(5-Phospho-D-ribosyl)imidazole-4-carboxamide <-> 5-Formamido-1-(5-phospho-D-ribosyl)imidazole-4-carboxamide + 5,6,7,8-Tetrahydrofolate  (cytosol)
   Genes: OCMEHE_01477

5. IMP cyclohydrolase (IMPC), EC 2.1.2.3, 3.5.4.10
   H2O + IMP <-> 5-Formamido-1-(5-phospho-D-ribosyl)imidazole-4-carboxamide  (cytosol)
   Genes: OCMEHE_01477

6. Phosphoribosylglycinamide formyltransferase (GARFT), EC 2.1.2.2
   10-Formyltetrahydrofolate + N1-(5-Phospho-D-ribosyl)glycinamide <-> N2-Formyl-N1-(5-phospho-D-ribosyl)glycinamide + H+ + 5,6,7,8-Tetrahydrofolate  (cytosol)
   Genes: OCMEHE_01476

7. Phosphoribosylformylglycinamidine synthase (PRFGS), EC 6.3.5.3
   ATP + N2-Formyl-N1-(5-phospho-D-ribosyl)glycinamide + L-Glutamine + H2O -> ADP + 2-(Formamido)-N1-(5-phospho-D-ribosyl)acetamidine + L-Glutamate + 2 H+ + Phosphate  (cytosol)
   Genes: OCMEHE_00923 or (OCMEHE_00924 and OCMEHE_00926)

8. Phosphoribosylaminoimidazole synthase (PRAIS), EC 6.3.3.1
   ATP + 2-(Formamido)-N1-(5-phospho-D-ribosyl)acetamidine -> ADP + 5-amino-1-(5-phospho-D-ribosyl)imidazole + H+ + Phosphate  (cytosol)
   Genes: OCMEHE_00903

9. Aspartate carbamoyltransferase (ASPCT), EC 2.1.3.2
   L-Aspartate + Carbamoyl phosphate -> N-Carbamoyl-L-aspartate + H+ + Phosphate  (cytosol)
   Genes: OCMEHE_02814

10. Dihydroorotase (DHORTS), EC 3.5.2.3
   (S)-Dihydroorotate + H2O <-> N-Carbamoyl-L-aspartate + H+  (cytosol)
   Genes: OCMEHE_02187 or OCMEHE_02813

11. CTP synthase (glutamine) (CTPS2), EC 6.3.4.2
   ATP + L-Glutamine + H2O + UTP -> ADP + CTP + L-Glutamate + 2 H+ + Phosphate  (cytosol)
   Genes: OCMEHE_02948

12. Dihydoorotic acid dehydrogenase (quinone8) (DHORD2)
   (S)-Dihydroorotate + Ubiquinone-8 -> Orotate + Ubiquinol-8  (cytosol)
   Genes: OCMEHE_02881

13. Orotate phosphoribosyltransferase (ORPT), EC 2.4.2.10
   Orotidine 5'-phosphate + Diphosphate <-> Orotate + 5-Phospho-alpha-D-ribose 1-diphosphate  (cytosol)
   Genes: OCMEHE_00941

14. Glutamine phosphoribosyldiphosphate amidotransferase (GLUPRT), EC 2.4.2.14
   L-Glutamine + H2O + 5-Phospho-alpha-D-ribose 1-diphosphate -> L-Glutamate + Diphosphate + 5-Phospho-beta-D-ribosylamine  (cytosol)
   Genes: OCMEHE_00906

15. Phosphoribosylglycinamide synthase (PRAGSr), EC 6.3.4.13
   ATP + Glycine + 5-Phospho-beta-D-ribosylamine <-> ADP + N1-(5-Phospho-D-ribosyl)glycinamide + H+ + Phosphate  (cytosol)
   Genes: OCMEHE_00910

16. Dihydroorotic acid (menaquinone-8) (DHORD5)
   (S)-Dihydroorotate + Menaquinone 8 -> Menaquinol 8 + Orotate  (cytosol)
   Genes: OCMEHE_02545

17. Dihydoorotic acid dehydrogenase  irreversible (DHORDi), EC 1.3.99.11
   (S)-Dihydroorotate + O2 -> Hydrogen peroxide + Orotate  (cytosol)
   Genes: OCMEHE_02881

18. IMP dehydrogenase (IMPD), EC 1.1.1.205
   H2O + IMP + NAD+ -> H+ + NADH + Xanthosine 5'-phosphate  (cytosol)
   Genes: OCMEHE_01457 or (OCMEHE_00062 and OCMEHE_01455 and OCMEHE_01457)

19. GMP synthase (GMPS2), EC 6.3.5.2
   ATP + L-Glutamine + H2O + Xanthosine 5'-phosphate -> AMP + L-Glutamate + GMP + 2 H+ + Diphosphate  (cytosol)
   Genes: OCMEHE_01462

20. Orotidine-5'-phosphate decarboxylase (OMPDC), EC 4.1.1.23
   H+ + Orotidine 5'-phosphate -> CO2 + UMP  (cytosol)
   Genes: OCMEHE_02809

21. Phosphoribosylaminoimidazolesuccinocarboxamide synthase (PRASCSi), EC 6.3.2.6
   5-amino-1-(5-phospho-D-ribosyl)imidazole-4-carboxylate + L-Aspartate + ATP -> (S)-2-[5-Amino-1-(5-phospho-D-ribosyl)imidazole-4-carboxamido]succinate + ADP + H+ + Phosphate  (cytosol)
   Genes: OCMEHE_00911

22. YUMP synthetase (YUMPS)
   Alpha-D-Ribose 5-phosphate + Uracil <-> H2O + Pseudouridine 5 phosphate  (cytosol)
   Genes: OCMEHE_00744 or OCMEHE_01429 or OCMEHE_03138 or (OCMEHE_02887 and OCMEHE_02942)

Genes: OCMEHE_00997, OCMEHE_00933, OCMEHE_01477, OCMEHE_02814, OCMEHE_02948, OCMEHE_02881, OCMEHE_02545, OCMEHE_02187, OCMEHE_02813, OCMEHE_01476, OCMEHE_00906, OCMEHE_01462, OCMEHE_01457, OCMEHE_00062, OCMEHE_01455, OCMEHE_02809, OCMEHE_00941, OCMEHE_00910, OCMEHE_00903, OCMEHE_00911, OCMEHE_00923, OCMEHE_00924, OCMEHE_00926, OCMEHE_00744, OCMEHE_01429, OCMEHE_03138, OCMEHE_02887, OCMEHE_02942